Organism: Mus musculus
Category: Metabolic

Reactions
1. NADH + Dihydroxyacetone phosphate + Hydrogen Ion => NAD + Glycerol 3-phosphate; enzyme: Glycerol-3-phosphate dehydrogenase [NAD(+)], cytoplasmic (Gpd1)
2. Tetradecanoyl-CoA + Glycerol 3-phosphate => Coenzyme A + LPA(14:0/0:0); enzyme: Glycerol-3-phosphate acyltransferase 1, mitochondrial (Gpam)
3. Transport: LPA(14:0/0:0) [Mitochondrial Outer Membrane] => LPA(14:0/0:0) [Endoplasmic Reticulum Membrane]
4. Stearoyl-CoA + LPA(14:0/0:0) => Coenzyme A + PA(14:0/18:0); enzyme: 1-acyl-sn-glycerol-3-phosphate acyltransferase beta (Agpat2)
5. Water + PA(14:0/18:0) => DG(14:0/18:0/0:0) + Phosphate; enzyme: Phosphatidate phosphatase LPIN1 (Lpin1)
6. DG(14:0/18:0/0:0) + Docosadienoyl-CoA => Coenzyme A + TG(14:0/18:0/22:2(13Z,16Z)); enzyme: Diacylglycerol O-acyltransferase 1 (Dgat1)

Linked pathways
Glycolysis via Dihydroxyacetone phosphate

Proteins
Diacylglycerol O-acyltransferase 1 (Dgat1, Q9Z2A7); Glycerol-3-phosphate acyltransferase 1, mitochondrial (Gpam, Q61586); Phosphatidate phosphatase LPIN1 (Lpin1, Q91ZP3); 1-acyl-sn-glycerol-3-phosphate acyltransferase beta (Agpat2, Q8K3K7); Glycerol-3-phosphate dehydrogenase [NAD(+)], cytoplasmic (Gpd1, P13707)

Metabolites
Coenzyme A; DG(14:0/18:0/0:0); Dihydroxyacetone phosphate; Docosadienoyl-CoA; Glycerol 3-phosphate; Hydrogen Ion; LPA(14:0/0:0); NAD; NADH; PA(14:0/18:0); Phosphate; Stearoyl-CoA; TG(14:0/18:0/22:2(13Z,16Z)); Tetradecanoyl-CoA; Water

Description
A triglyceride (TG, triacylglycerol, TAG, or triacylglyceride) is an ester derived from glycerol and three fatty acids. Triglycerides are the main constituents of body fat in humans and other animals, as well as vegetable fat. They are also present in the blood to enable the bidirectional transference of adipose fat and blood glucose from the liver, and are a major component of human skin oils (Wikipedia). De novo biosynthesis of triglycerides is also known as the phosphatidic acid pathway, and it is mainly associated with the liver and adipose tissue. All membrane-localized enzymes are coloured dark green in the image. First, dihydroxyacetone phosphate (or glycerone phosphate) from glycolysis is used by the cytosolic enzyme glycerol-3-phosphate dehydrogenase [NAD(+)] to synthesize sn-glycerol 3-phosphate. Second, the mitochondrial outer membrane enzyme glycerol-3-phosphate acyltransferase esterifies an acyl-group to the sn-1 position of sn-glycerol 3-phosphate to form 1-acyl-sn-glycerol 3-phosphate (lysophosphatidic acid or LPA). The next three steps are localized to the endoplasmic reticulum membrane. The enzyme 1-acyl-sn-glycerol-3-phosphate acyltransferase converts LPA into phosphatidic acid (1,2-diacyl-sn-glycerol 3-phosphate) by esterifying an acyl-group to the sn-2 position of the glycerol backbone. Next, magnesium-dependent phosphatidate phosphatase catalyzes the conversion of phosphatidic acid into diacylglycerol. Last, the enzyme diacylglycerol O-acyltransferase synthesizes triacylglycerol from diacylglycerol and a fatty acyl-CoA.

Pathway: De Novo Triacylglycerol Biosynthesis TG(14:0/18:0/22:2(13Z,16Z)) (SMP0064053, PW065063)